One subsystem of model_aferrooxidans_v4_clone (jcapels/boimmg), a genome-scale metabolic model of an organism or community that the file does not name: 23 reactions and 11 genes.

- Tetradecanoyl-CoA + Acetyl-CoA <=> 3-Oxopalmitoyl-CoA + CoA in the inside. Tetradecanoyl-CoA + Acetyl-CoA <=> CoA + 3-Oxopalmitoyl-CoA (EC 2.3.1.155, 2.3.1.16), encoded by AFER_RS00420 or AFER_RS01350. KEGG R03991.
- (S)-3-Hydroxyhexadecanoyl-CoA + NAD+ <=> H+ + 3-Oxopalmitoyl-CoA + NADH in the inside. (S)-3-Hydroxyhexadecanoyl-CoA + NAD+ <=> 3-Oxopalmitoyl-CoA + NADH + H+ (EC 1.1.1.211, 1.1.1.35), encoded by AFER_RS03680. KEGG R04737.
- Octanoyl-CoA + Acetyl-CoA <=> 3-Oxodecanoyl-CoA + CoA in the inside. Octanoyl-CoA + Acetyl-CoA <=> CoA + 3-Oxodecanoyl-CoA (EC 2.3.1.16), encoded by AFER_RS00420 or AFER_RS01350. KEGG R03778.
- (S)-Hydroxydecanoyl-CoA + NAD+ <=> H+ + NADH + 3-Oxodecanoyl-CoA in the inside. (S)-Hydroxydecanoyl-CoA + NAD+ <=> 3-Oxodecanoyl-CoA + NADH + H+ (EC 1.1.1.211, 1.1.1.35), encoded by AFER_RS03680. KEGG R04743.
- (S)-3-Hydroxyoctanoyl-CoA <=> H2O + trans-Oct-2-enoyl-CoA in the inside. (S)-3-Hydroxyoctanoyl-CoA <=> trans-Oct-2-enoyl-CoA + H2O (EC 4.2.1.17, 4.2.1.74), encoded by AFER_RS02855 or AFER_RS07075 or AFER_RS04330. KEGG R04746.
- (S)-3-Hydroxyhexadecanoyl-CoA <=> H2O + trans-Hexadec-2-enoyl-CoA in the inside. (S)-3-Hydroxyhexadecanoyl-CoA <=> trans-Hexadec-2-enoyl-CoA + H2O (EC 4.2.1.17, 4.2.1.74), encoded by AFER_RS04330 or AFER_RS02855 or AFER_RS07075. KEGG R04738.
- Acetyl-CoA + Lauroyl-CoA <=> 3-Oxotetradecanoyl-CoA + CoA in the inside. Lauroyl-CoA + Acetyl-CoA <=> CoA + 3-Oxotetradecanoyl-CoA (EC 2.3.1.16), encoded by AFER_RS01350 or AFER_RS00420. KEGG R03858.
- NAD+ + (S)-3-Hydroxytetradecanoyl-CoA <=> NADH + 3-Oxotetradecanoyl-CoA in the inside. (S)-3-Hydroxytetradecanoyl-CoA + NAD+ <=> 3-Oxotetradecanoyl-CoA + NADH (EC 1.1.1.211, 1.1.1.35), encoded by AFER_RS03680. KEGG R04739.
- ATP + Hexadecanoic acid + CoA => Diphosphate + AMP + Palmitoyl-CoA in the inside. ATP + Hexadecanoic acid + CoA => AMP + Palmitoyl-CoA + Diphosphate (EC 6.2.1.3), encoded by AFER_RS05265 or AFER_RS07040 or AFER_RS03005. KEGG R01280.
- NAD+ + (S)-3-Hydroxyoctanoyl-CoA <=> H+ + NADH + 3-Oxooctanoyl-CoA in the inside. (S)-3-Hydroxyoctanoyl-CoA + NAD+ <=> 3-Oxooctanoyl-CoA + NADH + H+ (EC 1.1.1.211, 1.1.1.35), encoded by AFER_RS03680. KEGG R04745.
- Hexanoyl-CoA + Acetyl-CoA <=> 3-Oxooctanoyl-CoA + CoA in the inside. Hexanoyl-CoA + Acetyl-CoA <=> CoA + 3-Oxooctanoyl-CoA (EC 2.3.1.16), encoded by AFER_RS01350 or AFER_RS00420. KEGG R04747.
- Butanoyl-CoA + Acetyl-CoA <=> 3-Oxohexanoyl-CoA + CoA in the inside. Acetyl-CoA + Butanoyl-CoA <=> CoA + 3-Oxohexanoyl-CoA (EC 2.3.1.16, 2.3.1.9), encoded by AFER_RS00545 or AFER_RS00420 or AFER_RS01350. KEGG R01177.
- (S)-Hydroxyhexanoyl-CoA + NAD+ <=> 3-Oxohexanoyl-CoA + H+ + NADH in the inside. (S)-Hydroxyhexanoyl-CoA + NAD+ <=> 3-Oxohexanoyl-CoA + NADH + H+ (EC 1.1.1.211, 1.1.1.35), encoded by AFER_RS03680. KEGG R04748.
- (S)-Hydroxydecanoyl-CoA <=> H2O + trans-Dec-2-enoyl-CoA in the inside. (S)-Hydroxydecanoyl-CoA <=> trans-Dec-2-enoyl-CoA + H2O (EC 4.2.1.17, 4.2.1.74), encoded by AFER_RS04330 or AFER_RS02855 or AFER_RS07075. KEGG R04744.
- (S)-3-Hydroxytetradecanoyl-CoA <=> H2O + trans-Tetradec-2-enoyl-CoA in the inside. (S)-3-Hydroxytetradecanoyl-CoA <=> trans-Tetradec-2-enoyl-CoA + H2O (EC 4.2.1.17, 4.2.1.74), encoded by AFER_RS04330 or AFER_RS07075 or AFER_RS02855. KEGG R04740.
- NAD+ + (S)-3-Hydroxydodecanoyl-CoA <=> H+ + NADH + 3-Oxododecanoyl-CoA in the inside. (S)-3-Hydroxydodecanoyl-CoA + NAD+ <=> 3-Oxododecanoyl-CoA + NADH + H+ (EC 1.1.1.211, 1.1.1.35), encoded by AFER_RS03680. KEGG R04741.
- Decanoyl-CoA + Acetyl-CoA <=> CoA + 3-Oxododecanoyl-CoA in the inside. Decanoyl-CoA + Acetyl-CoA <=> CoA + 3-Oxododecanoyl-CoA (EC 2.3.1.16), encoded by AFER_RS01350 or AFER_RS00420. KEGG R04742.
- (S)-Hydroxyhexanoyl-CoA <=> H2O + trans-Hex-2-enoyl-CoA in the inside. (S)-Hydroxyhexanoyl-CoA <=> trans-Hex-2-enoyl-CoA + H2O (EC 4.2.1.17, 4.2.1.74), encoded by AFER_RS07075 or AFER_RS02855 or AFER_RS04330. KEGG R04749.
- (S)-3-Hydroxybutanoyl-CoA => H2O + Crotonoyl-CoA in the inside. (S)-3-Hydroxybutanoyl-CoA => Crotonoyl-CoA + H2O (EC 4.2.1.17), encoded by AFER_RS04330 or AFER_RS02855 or AFER_RS07075. KEGG R03026.
- H+ + NAD+ + 2 Reduced rubredoxin <=> NADH + 2 Oxidized rubredoxin in the inside. 2 Reduced rubredoxin + NAD+ + H+ <=> 2 Oxidized rubredoxin + NADH (EC 1.18.1.1, 1.18.1.3, 1.18.1.4), encoded by AFER_RS02875. KEGG R02000.
- 2 Acetyl-CoA => Acetoacetyl-CoA + CoA in the inside. 2 Acetyl-CoA => CoA + Acetoacetyl-CoA (EC 2.3.1.16, 2.3.1.9), encoded by AFER_RS01350 or AFER_RS00420 or AFER_RS00545. KEGG R00238.
- NAD+ + (S)-3-Hydroxybutanoyl-CoA <=> H+ + Acetoacetyl-CoA + NADH in the inside. (S)-3-Hydroxybutanoyl-CoA + NAD+ <=> Acetoacetyl-CoA + NADH + H+ (EC 1.1.1.35), encoded by AFER_RS03680. KEGG R01975.
- (S)-3-Hydroxydodecanoyl-CoA <=> H2O + 2-trans-Dodecenoyl-CoA in the inside. (S)-3-Hydroxydodecanoyl-CoA <=> 2-trans-Dodecenoyl-CoA + H2O (EC 4.2.1.17, 4.2.1.74), encoded by AFER_RS04330 or AFER_RS07075 or AFER_RS02855. KEGG R04170.

Subsystem: Fatty acid degradation